EMBL GEMs Acidaminobacter hydrogenoformans DSM 2784: Oxidative Phosphorylation
Organism: Acidaminobacter hydrogenoformans DSM 2784
6 reactions and 7 genes.
The model file names no subsystems; reactions are grouped by the subsystem or pathway that their identifiers have in BiGG, VMH, KEGG or MetaCyc, so a group may be only a fragment of its pathway.

1. Calcium transport via ABC system (CA2abc), EC 3.6.3.8
   ATP [cytosol] + H2O [cytosol] + Calcium [extracellular space] -> ADP [cytosol] + Calcium [cytosol] + H+ [cytosol] + Phosphate [cytosol]
   Genes: WP_092590713.1

2. L-Lactate dehydrogenase (ubiquinone) (L_LACD2), EC 1.1.2.3
   L-Lactate + Ubiquinone-8 -> Pyruvate + Ubiquinol-8  (cytosol)
   Genes: WP_092591952.1

3. L-Lactate dehydrogenase (menaquinone) (L_LACD3), EC 1.1.2.3
   L-Lactate + Menaquinone 8 -> Menaquinol 8 + Pyruvate  (cytosol)
   Genes: WP_092591952.1

4. NADH dehydrogenase (menaquinone-8 & 0 protons) (NADH10)
   H+ + Menaquinone 8 + NADH -> Menaquinol 8 + NAD+  (cytosol)
   Genes: WP_092593566.1

5. NADPH Quinone Reductase (Menaquinone-8) (NADPHQR3)
   H+ + Menaquinone 8 + NADPH -> Menaquinol 8 + NADP+  (cytosol)
   Genes: WP_092593566.1

6. Thioredoxin reductase (NADPH) (TRDR), EC 1.8.1.9
   H+ + NADPH + Oxidized thioredoxin -> NADP+ + Reduced thioredoxin  (cytosol)
   Genes: WP_092589902.1 or WP_092590563.1 or WP_092592810.1 or WP_092593276.1